Pathway: Chloroalkane and chloroalkene degradation - Blautia producta
KEGG pathway bpro00625
Organism: Blautia producta (Prokaryotes > Bacteria > Clostridia > Blautia)
Derived from the reference map by orthology, which does not show that the pathway is active here.
Class: Metabolism > Xenobiotics biodegradation and metabolism

Reactions:
* Chloroacetaldehyde => Chloroacetic acid. Chloroacetaldehyde + NAD+ + H2O <=> Chloroacetic acid + NADH + H+ (R05286, EC 1.2.1.3). Catalysed by aldehyde dehydrogenase (NAD+): mdlD (PMF13cell1_03297).
* Chloroacetic acid => Glycolate. Chloroacetic acid + H2O <=> Glycolate + Hydrochloric acid (R05287, EC 3.8.1.2). Catalysed by 2-haloacid dehalogenase: yfnB (PMF13cell1_03764).
* trans-3-Chloro-2-propene-1-ol => trans-3-Chloroallyl aldehyde. trans-3-Chloro-2-propene-1-ol + NAD+ <=> trans-3-Chloroallyl aldehyde + NADH + H+ (R05233, EC 1.1.1.1). Catalysed by acetaldehyde dehydrogenase / alcohol dehydrogenase: adhE_1 (PMF13cell1_00927).
* trans-3-Chloroallyl aldehyde => trans-3-Chloroacrylic acid. trans-3-Chloroallyl aldehyde + H2O <=> trans-3-Chloroacrylic acid + 2 H+ (R05237, EC 1.2.1.3). Catalysed by aldehyde dehydrogenase (NAD+): mdlD.
* cis-3-Chloro-2-propene-1-ol => cis-3-Chloroallyl aldehyde. cis-3-Chloro-2-propene-1-ol + NAD+ <=> cis-3-Chloroallyl aldehyde + NADH + H+ (R05234, EC 1.1.1.1). Catalysed by acetaldehyde dehydrogenase / alcohol dehydrogenase: adhE_1.
* cis-3-Chloroallyl aldehyde => cis-3-Chloroacrylic acid. cis-3-Chloroallyl aldehyde + H2O <=> cis-3-Chloroacrylic acid + 2 H+ (R05238, EC 1.2.1.3). Catalysed by aldehyde dehydrogenase (NAD+): mdlD.
